Generated by homology with MetaCyc database (JunGeng/Microbiota-D3): octanoyl-[acyl-carrier protein] biosynthesis (mitochondria, yeast)
Organism: Bacteroides xylanisolvens
3 reactions and 3 genes.

- Acetyl-ACP + Malonyl-acyl-carrierprotein- + H+ -> Acyl carrier protein + Acetoacetyl-ACP + CO2 in the system. acetoacetyl-[acp] synthase;3-oxoacyl-[acyl-carrier-protein] synthase (EC 2.3.1.179, 2.3.1.41, 2.3.1.85, 2.3.1.86), encoded by WP_141408725.1.
- Acyl carrier protein + malonyl-CoA -> CoA + Malonyl-acyl-carrierprotein- in the system. malonyl CoA-acyl carrier protein transacylase;[acyl-carrier-protein] S-malonyltransferase;[acp] S-malonyltransferase;malonyl-CoA:ACP transacylase;[acyl-carrier protein] S-malonyltransferase;malonyl CoA-acyl carrier protein transacylase, mitochondrial;malonyl-CoA:[acyl-carrier protein] S-malonyltransferase (EC 2.3.1.86, 2.3.1.85, 2.3.1.39), encoded by fabD. KEGG R01626.
- Acetoacetyl-ACP + NADPH + H+ -> Beta-3-hydroxybutyryl-ACPs + NADP+ in the system. acetoacetyl-[acp] reductase;acetoacyl-[acp] reductase;acetoacetyl-[acyl-carrier-protein]:NADPH+ oxidoreductase;acetoacetyl-[acyl-carrier protein] reductase;3-oxoacyl-[acyl-carrier-protein] reductase (EC 2.3.1.86, 2.3.1.85, 1.1.1.100), encoded by fabG.